Exchange and demand reactions in an organism or community that the file does not name
Subsystem of SRR9206459.asm1 (Gibbons-Lab/2021_microbiome_course_data), a genome-scale metabolic model of an organism or community that the file does not name. It holds 197 reactions.

Boundary reactions, cytosol, leaves the system: 2-Octaprenyl-6-hydroxyphenol; 4-Hydroxy-benzyl alcohol.
Boundary reactions, extracellular space, both ways: (S)-Propane-1,2-diol; 1,4-alpha-D-glucan; N 2 methyl 3 5 dinitrophenyl 4 methyl 3 5 dinitroaniline; 2 methylpropanoic acid; D-Glycerate 2-phosphate; N N bis 3 5 dinitrotolyl amine; 3 AMP; 3 CMP; Guanosine 3 phosphate; 3 methylbutanoic acid; 3-Phospho-D-glycerate; 3 UMP; 4-Aminobutanoate; 4-Aminobenzoate; Trans 4 Hydroxy L proline; L-alanine-D-glutamate-meso-2,6-diaminoheptanedioate; L-alanine-L-glutamate; Alpha L Arabinan; 3 Hydroxypentanoic acid; D-Arabitol; Acetaldehyde; N-Acetyl-D-glucosamine; N-Acetyl-L-glutamate; N-Acetyl-D-mannosamine; N-Acetylmuramate; R Acetoin; 2-Oxoglutarate; D-Alanine; L-Alanine; Alginate 5 units of D mannuronate completelly acetylated; Allantoin; N-Acetyl-D-glucosamine(anhydrous)N-Acetylmuramic acid; L-Arabinose; Alpha-L-Arabinan (3 subunits); Arbutin 6-phosphate; Arbutin; L-Arginine; L-Asparagine; L-Aspartate; Benzoate; Calcium; L-Carnosine; Cellobiose; Choline; Citrate; Chloride; CO2; Co2+; Copper; L-Cysteine; Deoxyadenosine; Decanoate (n-C10:0); Deoxycytidine; Deoxyguanosine; Dihydroxyacetone; Diacetyl; Deoxyinosine; Deoxyuridine; Enterochelin; Ethanolamine; D-Fructose 6-phosphate; Formaldehyde; Fe2+; Iron (Fe3+); Fe(III)dicitrate; Ferrypyoverdine P putida KT2440 specific; Fe-enterobactin; Folate; Formate; D-Fructose; Sn-Glycero-3-phosphocholine; Glycerophosphoglycerol; Glycerophosphoserine; D-Glucose 6-phosphate; Beta D-Galactose; D-Galactose; Galactitol; D-Galacturonate; D-Glucosamine 6-phosphate; D-Glucosamine; Glycolaldehyde; D-Glucose; D-Glucuronate; L-Glutamine; L-Glutamate; Beta-1,3/1,4-glucan (Barley, n=4, Glc beta1->3,4 Glc); Beta-1,3/1,4-glucan (Barley, n=6, Glc beta1->3,4 Glc); Glycine; D-Glyceraldehyde; Glycine betaine; Glycerol 3-phosphate; Glycerol; Reduced glutathione; Guanine; Hydrogen peroxide; H2O; Hydrogen sulfide; H+; L-Histidine; Hexanoate (n-C6:0); Isobutanol; L-Isoleucine; Indole; Myo-Inositol; Inosine; Iron bound extracellular staphyloferrin A; Iron bound extracellular staphyloferrin B; Potassium; L-Lactate; Lactose; L-Leucine; Laminaribiose; L-Lysine; L-Lyxose; M-Xylene; L-Malate; Maltose; D-Mannose 6-phosphate; D-Mannose; Mannotriose (beta-1,4); Melibiose; Methanol; D-Methionine; L-Methionine; L Methionine S oxide; Magnesium; Manganese; D-Mannitol; Molybdate; Methanesulfonate; Nitrous oxide; Nicotinate; Nicotinamide; Ammonium; Nitrite; Nitrate; Nitric oxide; O2; Octadecenoate (n-C18:1); Octanoate (n-C8:0); Oxalate; P-methyltoluene; Phenylacetaldehyde; Phenylethyl alcohol; Phenethylamine; Phosphoenolpyruvate; L-Phenylalanine; Protoheme; Phosphate; Propanoyl phosphate.
Boundary reactions, extracellular space, both ways: Phosphonate; L-Proline; L-Prolinylglycine; O-Phospho-L-serine; Pentanoate; Putrescine; Pyoverdine P putida specific; Raffinose; L-Rhamnose; Salmochelin-S4; Salmochelin-S4-Fe-III; D-Sorbitol; D-Serine; L-Serine; Sulfite; Sulfate; Spermidine; Staphyloferrin A; Staphyloferrin B; Sucrose; D-tartrate; Tetrathionate; Thiamin; L-Threonine; L-Threonine O-3-phosphate; Thymine; Thymidine; 2 4 6 Trinitrotoluene; Toluene; Trehalose; L-Tryptophan; Thiosulfate; L-Tyrosine; Undecaprenyl diphosphate; Undecaprenyl phosphate; UDPglucose; Uracil; Urea; L-Valine; Xanthosine; Xylotriose; D-Xylose; Xylan (4 backbone units, 1 glcur side chain); Xylobiose; Zinc.